Lipopolysaccharide biosynthesis in Rothia dentocariosa ATCC 17931
Subsystem of AGORA 1.03 Rothia dentocariosa ATCC 17931, a genome-scale metabolic model of Rothia dentocariosa ATCC 17931. It holds 29 reactions and 2 genes.

- D-Arabinose + pyruvate => 3-Deoxy-D-manno-2-octulosonate in the cytosol. 3-Deoxy-D-manno-octulosonate synthase, encoded by unknown gene.
- CTP + 3-Deoxy-D-manno-2-octulosonate => CMP-3-deoxy-D-manno-octulosonate + Diphosphate in the cytosol. 3-deoxy-manno-octulosonate cytidylyltransferase (EC 2.7.7.38), encoded by g.3274.peg.865.
- CMP-3-deoxy-D-manno-octulosonate + KDO-lipid IV(A) <=> CMP + H+ + KDO(2)-lipid IV(A) in the cytosol. 3-deoxy-D-manno-octulosonic acid transferase, encoded by unknown gene.
- Dodecanoyl-ACP (n-C12:0ACP) + KDO(2)-lipid IV(A) => acyl carrier protein + KDO(2)-lipid IV(A) with laurate in the cytosol. Endotoxin Synthesis (lauroyl transferase) (EC 2.3.1.241), encoded by unknown gene.
- KDO(2)-lipid IV(A) with laurate + Myristoyl-ACP (n-C14:0ACP) => acyl carrier protein + KDO(2)-lipid (A) in the cytosol. Endotoxin Synthesis (myristoyl transferase) (EC 2.3.1.243), encoded by unknown gene.
- ADP-L-glycero-D-manno-heptose + KDO(2)-lipid (A) => ADP + H+ + heptosyl-kdo2-lipidA in the cytosol. heptosyltransferase I (LPS core synthesis) (EC 2.4), encoded by unknown gene.
- ADP-L-glycero-D-manno-heptose + heptosyl-kdo2-lipidA => ADP + H+ + heptosyl-heptosyl-kdo2-lipidA in the cytosol. heptosyltransferase II (LPS core synthesis) (EC 2), encoded by unknown gene.
- ATP + heptosyl-heptosyl-kdo2-lipidA => ADP + H+ + phospho-heptosyl-heptosyl-kdo2-lipidA in the cytosol. LPS heptose kinase I (LPS core synthesis), encoded by unknown gene.
- ADP-L-glycero-D-manno-heptose + phospho-heptosyl-heptosyl-kdo2-lipidA => ADP + H+ + heptosyl-phospho-heptosyl-heptosyl-kdo2-lipidA in the cytosol. heptosyltransferase III (LPS core synthesis), encoded by unknown gene.
- ATP + heptosyl-phospho-heptosyl-heptosyl-kdo2-lipidA => ADP + H+ + phospho-heptosyl-phospho-heptosyl-heptosyl-kdo2-lipidA in the cytosol. LPS heptose kinase II (LPS core synthesis), encoded by unknown gene.
- CMP-3-deoxy-D-manno-octulosonate + phospho-heptosyl-phospho-heptosyl-heptosyl-kdo2-lipidA => CMP + H+ + kdo-phospho-heptosyl-phospho-heptosyl-heptosyl-kdo2-lipidA in the cytosol. 3-deoxy-D-manno-octulosonic acid transferase III (LPS core biosynthesis), encoded by unknown gene.
- dTDP-L-rhamnose + kdo-phospho-heptosyl-phospho-heptosyl-heptosyl-kdo2-lipidA => dTDP + H+ + inner core oligosaccharide lipid A (E coli) in the cytosol. rhamnosyltransferase I (LPS core biosynthesis), encoded by unknown gene.
- inner core oligosaccharide lipid A (E coli) + UDPglucose => glucosyl-inner core oligosaccharide lipid A + H+ + UDP in the cytosol. glucosyltransferase I (LPS core synthesis), encoded by unknown gene.
- glucosyl-inner core oligosaccharide lipid A + UDPglucose => galactosyl-glucosyl-inner core oligosaccharide lipid A + H+ + UDP in the cytosol. galactosyltransferase I (LPS core synthesis), encoded by unknown gene.
- galactosyl-glucosyl-inner core oligosaccharide lipid A + UDPglucose => glucosyl-galactosyl-glucosyl-inner core oligosaccharide lipid A + H+ + UDP in the cytosol. glucosyltransferase II (LPS core synthesis), encoded by unknown gene.
- glucosyl-galactosyl-glucosyl-inner core oligosaccharide lipid A + UDPglucose => glucosyl-glucosyl-galactosyl-glucosyl-inner core oligosaccharide lipid A + H+ + UDP in the cytosol. glucosyltransferase III (LPS core synthesis), encoded by unknown gene.
- ADP-L-glycero-D-manno-heptose + glucosyl-glucosyl-galactosyl-glucosyl-inner core oligosaccharide lipid A => ADP + core oligosaccharide lipid A + H+ in the cytosol. heptosyltransferase IV (LPS core synthesis) (EC 2.4.1.56), encoded by unknown gene.
- CMP-3-deoxy-D-manno-octulosonate + 2,3,23-Tetrakis(beta-hydroxymyristoyl)-D-glucosaminyl-1,6-beta-D-glucosamine 1,4-bisphosphate => CMP + H+ + KDO-lipid IV(A) in the cytosol. 3-deoxy-D-manno-octulosonic acid transferase (EC 2.4.99.12), encoded by unknown gene.
- Sedoheptulose 7-phosphate <=> D-Glycero-D-manno-heptose 7-phosphate in the cytosol. sedoheptulose 7-phosphate isomerase (reversible), encoded by unknown gene.
- ATP + D-Glycero-D-manno-heptose 7-phosphate => ADP + D-Glycero-D-manno-heptose 1,7-bisphosphate + H+ in the cytosol. D-glycero-D-manno-heptose 7-phosphate kinase, encoded by unknown gene.
- D-Glycero-D-manno-heptose 1,7-bisphosphate + H2O => D-Glycero-D-manno-heptose 1-phosphate + phosphate in the cytosol. D-glycero-D-manno-heptose 1,7-bisphosphate phosphatase, encoded by unknown gene.
- ATP + D-Glycero-D-manno-heptose 1-phosphate + H+ => ADP-D-glycero-D-manno-heptose + Diphosphate in the cytosol. D-glycero-D-manno-hepose 1-phosphate adenyltransferase (EC 2.7.7.70), encoded by unknown gene.
- ADP-D-glycero-D-manno-heptose => ADP-L-glycero-D-manno-heptose in the cytosol. ADP-D-glycero-D-manno-heptose epimerase (EC 5.1.3.20), encoded by unknown gene.
- dTDP-4-dehydro-6-deoxy-L-mannose(2-) + H+ + NADPH <=> dTDP-L-rhamnose + NADP+ in the cytosol. dTDP-4-dehydrorhamnose reductase, reversible, encoded by g.3274.peg.105 or g.3274.peg.105.
- H2O + UDP-3-O-(3-hydroxytetradecanoyl)-N-acetylglucosamine => acetate + UDP-3-O-(3-hydroxytetradecanoyl)-D-glucosamine in the cytosol. UDP-3-O-acetylglucosamine deacetylase (EC 3.5.1.108), encoded by unknown gene.
- (R)-3-Hydroxytetradecanoyl-[acyl-carrier protein] + UDP-3-O-(3-hydroxytetradecanoyl)-D-glucosamine => acyl carrier protein + H+ + UDP-2,3-bis(3-hydroxytetradecanoyl)glucosamine in the cytosol. UDP-3-O-(3-hydroxymyristoyl)glucosamine acyltransferase (EC 2.3.1.191), encoded by unknown gene.
- 2,3-Bis(3-hydroxytetradecanoyl)-beta-D-glucosaminyl 1-phosphate + UDP-2,3-bis(3-hydroxytetradecanoyl)glucosamine => H+ + Lipid A Disaccharide + UDP in the cytosol. Lipid A disaccaride synthase (EC 2.4.1.182), encoded by unknown gene.
- ATP + Lipid A Disaccharide => ADP + H+ + 2,3,23-Tetrakis(beta-hydroxymyristoyl)-D-glucosaminyl-1,6-beta-D-glucosamine 1,4-bisphosphate in the cytosol. Tetraacyldisaccharide 4kinase (EC 2.7.1.130), encoded by unknown gene.
- H2O + UDP-2,3-bis(3-hydroxytetradecanoyl)glucosamine => 2 H+ + 2,3-Bis(3-hydroxytetradecanoyl)-beta-D-glucosaminyl 1-phosphate + UMP in the cytosol. UDP-sugar hydrolase (EC 3.6.1.54), encoded by unknown gene.